SRR9205575.asm1 (Gibbons-Lab/2021_microbiome_course_data): Nucleotide Salvage Pathway
Organism: an organism or community that the file does not name
122 reactions and 63 genes.
The model file names no subsystems; reactions are grouped by the subsystem or pathway that their identifiers have in BiGG, VMH, KEGG or MetaCyc, so a group may be only a fragment of its pathway.

- 3 UMP + H2O -> Phosphate + Uridine in the periplasm. 3'-nucleotidase (UMP) (periplasm) (EC 3.1.3.6), encoded by k141_47_88.
- 3 CMP + H2O -> Cytidine + Phosphate in the periplasm. 3'-nucleotidase (CMP) (periplasm) (EC 3.1.3.6), encoded by k141_16_154 or k141_47_88.
- 3 AMP + H2O -> Adenosine + Phosphate in the periplasm. 3'-nucleotidase (AMP) (periplasm) (EC 3.1.3.6), encoded by k141_16_154 or k141_47_88.
- Guanosine 3 phosphate + H2O -> Guanosine + Phosphate in the periplasm. 3'-nucleotidase (GMP) (periplasm) (EC 3.1.3.6), encoded by k141_47_88.
- AMP + ATP <-> 2 ADP in the cytosol. Adenylate kinase (EC 2.7.4.3), encoded by k141_97_44.
- AMP + GTP <-> ADP + GDP in the cytosol. Adentylate kinase (GTP) (EC 2.7.4.10, 2.7.4.4), encoded by k141_97_44.
- ATP -> CAMP + Diphosphate in the cytosol. Adenylate cyclase (EC 4.6.1.1), no gene assigned.
- CAMP + H2O -> AMP + H+ in the cytosol. 3',5'-cyclic-nucleotide phosphodiesterase (EC 3.1.4.17, 3.1.4.53), encoded by k141_61_92.
- ADPribose + H2O -> AMP + 2 H+ + Alpha-D-Ribose 5-phosphate in the cytosol. ADPribose diphosphatase (EC 3.6.1.13), encoded by k141_19_51.
- AMP + H2O -> Adenine + Alpha-D-Ribose 5-phosphate in the cytosol. AMP nucleosidase (EC 3.2.2.4), encoded by k141_68_350.
- Adenine + 5-Phospho-alpha-D-ribose 1-diphosphate -> AMP + Diphosphate in the cytosol. Adenine phosphoribosyltransferase (EC 2.4.2.7, 2.4.2.8), encoded by k141_41_165 or k141_47_112 or k141_92_222 or k141_97_45.
- Adenosine + Phosphate <-> Adenine + Alpha-D-Ribose 1-phosphate in the cytosol. Purine-nucleoside phosphorylase (Adenosine) (EC 2.4.2.1), encoded by k141_24_108 or k141_82_18 or k141_82_76.
- Deoxyadenosine + Phosphate <-> 2-Deoxy-D-ribose 1-phosphate + Adenine in the cytosol. Purine-nucleoside phosphorylase (Deoxyadenosine) (EC 2.4.2.1), encoded by k141_24_108 or k141_82_18 or k141_82_76.
- Deoxyuridine + Phosphate <-> 2-Deoxy-D-ribose 1-phosphate + Uracil in the cytosol. Deoxyuridine phosphorylase (EC 2.4.2.1, 2.4.2.2, 2.4.2.3, 2.4.2.4), encoded by k141_24_108 or k141_82_18.
- Deoxyguanosine + Phosphate <-> 2-Deoxy-D-ribose 1-phosphate + Guanine in the cytosol. Purine-nucleoside phosphorylase (Deoxyguanosine) (EC 2.4.2.1, 2.4.2.4), encoded by k141_24_108 or k141_82_18 or k141_82_76.
- Deoxyinosine + Phosphate <-> 2-Deoxy-D-ribose 1-phosphate + Hypoxanthine in the cytosol. Purine-nucleoside phosphorylase (Deoxyinosine) (EC 2.4.2.1, 2.4.2.4), encoded by k141_24_108 or k141_82_18 or k141_82_76.
- Phosphate + Thymidine <-> 2-Deoxy-D-ribose 1-phosphate + Thymine in the cytosol. Thymidine phosphorylase (EC 2.4.2.2, 2.4.2.4), encoded by k141_82_18.
- Hypoxanthine + 5-Phospho-alpha-D-ribose 1-diphosphate -> IMP + Diphosphate in the cytosol. Hypoxanthine phosphoribosyltransferase (Hypoxanthine) (EC 2.4.2.8), encoded by k141_97_45.
- H2O + IMP -> Inosine + Phosphate in the cytosol. 5'-nucleotidase (IMP) (EC 3.1.3.5, 3.1.3.99), encoded by k141_16_154.
- Inosine + Phosphate <-> Hypoxanthine + Alpha-D-Ribose 1-phosphate in the cytosol. Purine-nucleoside phosphorylase (Inosine) (EC 2.4.2.1, 2.4.2.15), encoded by k141_24_108 or k141_82_18 or k141_82_76.
- Guanosine + Phosphate <-> Guanine + Alpha-D-Ribose 1-phosphate in the cytosol. Purine-nucleoside phosphorylase (Guanosine) (EC 2.4.2.1, 2.4.2.15), encoded by k141_24_108 or k141_82_18 or k141_82_76.
- Guanine + H2O + H+ -> Ammonium + Xanthine in the cytosol. Guanine deaminase (EC 3.5.4.3), encoded by k141_41_211.
- Phosphate + Xanthosine <-> Alpha-D-Ribose 1-phosphate + Xanthine in the cytosol. Purine-nucleoside phosphorylase (Xanthosine) (EC 2.4.2.-, 2.4.2.1), encoded by k141_82_18 or k141_82_76.
- 5-Phospho-alpha-D-ribose 1-diphosphate + Xanthine -> Diphosphate + Xanthosine 5'-phosphate in the cytosol. Xanthine phosphoribosyltransferase (EC 2.4.2.22, 2.4.2.8), encoded by k141_41_165 or k141_97_45.
- H2O + Xanthosine 5'-phosphate -> Phosphate + Xanthosine in the cytosol. 5'-nucleotidase (XMP) (EC 3.1.3.5), encoded by k141_16_154 or k141_41_135.
- Guanine + 5-Phospho-alpha-D-ribose 1-diphosphate -> GMP + Diphosphate in the cytosol. Guanine phosphoribosyltransferase (EC 2.4.2.22, 2.4.2.7, 2.4.2.8), encoded by k141_47_112 or k141_92_222 or k141_97_45.
- ATP + GMP <-> ADP + GDP in the cytosol. Guanylate kinase (GMP:ATP) (EC 2.7.4.8), encoded by k141_12_8.
- GMP + H2O -> Guanosine + Phosphate in the cytosol. 5'-nucleotidase (GMP) (EC 3.1.3.5), encoded by k141_16_154 or k141_41_135.
- 5,6-dihydrouracil + NAD+ <-> H+ + NADH + Uracil in the cytosol. Dihydrouracil dehydrogenase (NAD) (EC 1.3.1.1), encoded by k141_95_45.
- 5-Phospho-alpha-D-ribose 1-diphosphate + Uracil -> Diphosphate + UMP in the cytosol. Uracil phosphoribosyltransferase (EC 2.4.2.9), encoded by k141_19_79.
- H2O + UMP -> Phosphate + Uridine in the cytosol. 5'-nucleotidase (UMP) (EC 3.1.3.5), encoded by k141_16_154 or k141_41_135.
- ATP + Uridine -> ADP + H+ + UMP in the cytosol. Uridine kinase  ATPUridine (EC 2.7.1.213, 2.7.1.48), encoded by k141_24_339 or k141_57_47.
- ATP + UMP <-> ADP + UDP in the cytosol. UMP kinase (EC 2.7.4.14, 2.7.4.22, 2.7.4.4), encoded by k141_15_28 or k141_71_70 or k141_95_47 or (k141_15_28 and k141_71_70).
- GTP + Uridine -> GDP + H+ + UMP in the cytosol. Uridine kinase (GTP:Uridine) (EC 2.7.1.48), encoded by k141_24_339 or k141_57_47.
- 2 ATP + H+ -> P1,P4-Bis(5'-adenosyl) tetraphosphate + Diphosphate in the cytosol. Ap4A synthetase (EC 2.7.7), encoded by k141_10_10 or k141_71_124.
- P1,P4-Bis(5'-adenosyl) tetraphosphate + H2O -> 2 ADP + 2 H+ in the cytosol. Ap4A hydrolase (EC 3.6.1.41), no gene assigned.
- ATP + H2O + H+ -> ITP + Ammonium in the cytosol. ATP amine hydrolysis (spontaneous) (EC 3.5.4.17, 3.5.4.18), spontaneous (no gene).
- AMP + ITP <-> ADP + IDP in the cytosol. Adentylate kinase (ITP), encoded by k141_97_44.
- H2O + ITP -> H+ + IDP + Phosphate in the cytosol. Nucleoside-triphosphatase (ITP) (EC 3.6.1.5), encoded by k141_15_25.
- H2O + ITP -> H+ + IMP + Diphosphate in the cytosol. Nucleoside triphosphate pyrophosphorylase (itp) (EC 3.6.1.-, 3.6.1.8, 3.6.1.9), encoded by k141_92_102 or k141_97_87.
- Cytosine + H2O + H+ -> Ammonium + Uracil in the cytosol. Cytosine deaminase (EC 3.5.4.1), encoded by k141_15_37.
- ATP + CMP <-> ADP + CDP in the cytosol. Cytidylate kinase (CMP) (EC 2.7.4.14, 2.7.4.25), encoded by k141_71_70 or k141_95_47.
- ATP + CDP <-> ADP + CTP in the cytosol. Nucleoside-diphosphate kinase (ATP:CDP) (EC 2.7.4.6), encoded by k141_16_77 or k141_97_44.
- CTP + H2O -> CDP + H+ + Phosphate in the cytosol. Nucleoside-triphosphatase (CTP) (EC 3.6.1.15, 3.6.1.5), encoded by k141_15_25.
- CDP + H+ + Phosphoenolpyruvate -> CTP + Pyruvate in the cytosol. Pyruvate kinase(4) (EC 2.7.1.40), encoded by k141_19_21.
- CTP + H2O -> CMP + H+ + Diphosphate in the cytosol. Nucleoside triphosphate pyrophosphorylase (ctp) (EC 3.6.1.65, 3.6.1.8, 3.6.1.9), encoded by k141_16_126 or k141_97_87.
- CTP + Reduced thioredoxin -> DCTP + H2O + Oxidized thioredoxin in the cytosol. Ribonucleoside triphosphate reductase  CTP (EC 1.17.4.2), encoded by k141_12_32 or k141_15_42.
- DCTP + H2O + H+ -> DUTP + Ammonium in the cytosol. DCTP deaminase (EC 3.5.4.13), encoded by k141_71_29.
- DUTP + H2O -> DUMP + H+ + Diphosphate in the cytosol. DUTP diphosphatase (EC 3.6.1.-, 3.6.1.23, 3.6.1.9), encoded by k141_92_420 or k141_97_87.
- DUMP + H2O -> Deoxyuridine + Phosphate in the cytosol. 5'-nucleotidase (dUMP) (EC 3.1.3.5, 3.1.3.89), encoded by k141_16_154 or k141_41_135.
- ATP + Deoxyuridine -> ADP + DUMP + H+ in the cytosol. Deoxyuridine kinase (ATP:Deoxyuridine) (EC 2.7.1.145, 2.7.1.21), encoded by k141_15_2.
- DUMP + 5,10-Methylenetetrahydrofolate -> 7,8-Dihydrofolate + DTMP in the cytosol. Thymidylate synthase (EC 2.1.1.45), encoded by k141_71_56.
- ATP + DTMP <-> ADP + DTDP in the cytosol. DTMP kinase (EC 2.7.4.12, 2.7.4.13, 2.7.4.9), no gene assigned.
- ATP + DTDP <-> ADP + DTTP in the cytosol. Nucleoside-diphosphate kinase (ATP:dTDP) (EC 2.7.4.6), encoded by k141_16_77 or k141_97_44.
- DTTP + H2O -> DTMP + H+ + Diphosphate in the cytosol. Nucleoside triphosphate pyrophosphorylase (dttp) (EC 3.6.1.19, 3.6.1.9), encoded by k141_46_14 or k141_97_87.
- DTMP + H2O -> Phosphate + Thymidine in the cytosol. 5'-nucleotidase (dTMP) (EC 3.1.3.35, 3.1.3.5, 3.1.3.89), encoded by k141_16_154 or k141_41_135.
- ATP + Thymidine -> ADP + DTMP + H+ in the cytosol. Thymidine kinase (ATP:thymidine) (EC 2.7.1.145, 2.7.1.21), encoded by k141_15_2.
- ATP + DUMP <-> ADP + DUDP in the cytosol. Uridylate kinase (dUMP) (EC 2.7.4.13, 2.7.4.4, 2.7.4.9), encoded by k141_15_28 or k141_71_70.
- ATP + DUDP <-> ADP + DUTP in the cytosol. Nucleoside-diphosphate kinase (ATP:dUDP) (EC 2.7.4.6), encoded by k141_16_77 or k141_97_44.
- ATP + DCDP <-> ADP + DCTP in the cytosol. Nucleoside-diphosphate kinase (ATP:dCDP) (EC 2.7.4.6), encoded by k141_16_77 or k141_97_44.
- DCTP + H2O -> DCMP + H+ + Diphosphate in the cytosol. Nucleoside triphosphate pyrophosphorylase (dctp) (EC 3.6.1.12, 3.6.1.65, 3.6.1.9), encoded by k141_16_126 or k141_97_87.
- ATP + DCMP <-> ADP + DCDP in the cytosol. Cytidylate kinase (dCMP) (EC 2.7.4.13, 2.7.4.14, 2.7.4.25), encoded by k141_71_70.
- DCMP + H2O -> Deoxycytidine + Phosphate in the cytosol. 5'-nucleotidase (dCMP) (EC 3.1.3.5, 3.1.3.89), encoded by k141_16_154 or k141_41_135.
- Deoxycytidine + H2O + H+ -> Deoxyuridine + Ammonium in the cytosol. Deoxycytidine deaminase (EC 3.5.4.5), encoded by k141_65_9 or k141_71_29.
- CTP + Flavodoxin (reduced) - obsolete -> DCTP + Flavodoxin (oxidized) - obsolete + H2O in the cytosol. Ribonucleoside-triphosphate reductase (CTP) (flavodoxin), encoded by (k141_12_32 and k141_41_216) or (k141_12_32 and k141_52_38) or (k141_12_31 and k141_12_32 and k141_41_216) or (k141_12_31 and k141_12_32 and k141_52_38).
- CDP + Reduced thioredoxin -> DCDP + H2O + Oxidized thioredoxin in the cytosol. Ribonucleoside-diphosphate reductase (CDP) (EC 1.17.4.1), encoded by k141_15_42 or k141_15_95 or k141_66_18 or k141_96_63 or k141_9_12.
- 2 GTP -> Cyclic diguanosine monophosphate + 2 Diphosphate in the cytosol. Diguanylate cyclase, encoded by k141_47_178 or k141_52_46 or k141_53_36 or k141_81_64 or k141_81_8.
- GTP + 2 H2O -> GMP + 2 H+ + 2 Phosphate in the cytosol. GTP diphosphohydrolase (EC 3.6.1.5), encoded by k141_16_149.
- GTP + H2O + H+ -> Ammonium + XTP in the cytosol. GTP amine hydrolysis (spontaneous), spontaneous (no gene).
- H2O + XTP -> H+ + Diphosphate + Xanthosine 5'-phosphate in the cytosol. Nucleoside triphosphate pyrophosphorylase (xtp) (EC 3.6.1.-, 3.6.1.66), encoded by k141_92_102 or k141_97_87.
- GTP -> 3',5'-Cyclic GMP + Diphosphate in the cytosol. Guanylate cyclase (EC 4.6.1.1, 4.6.1.2), encoded by k141_52_46.
- 3',5'-Cyclic GMP + H2O -> GMP + H+ in the cytosol. 3',5'-cyclic-nucleotide phosphodiesterase (EC 3.1.4.17, 3.1.4.35), encoded by k141_61_92.
- 5-Phosphoguanylyl(3->5)guanosine + H2O -> 2 GMP + H+ in the cytosol. Linear diguanylate phosphodiesterase, no gene assigned.
- ATP + GDP <-> ADP + GTP in the cytosol. Nucleoside-diphosphate kinase (ATP:GDP) (EC 2.7.4.6), encoded by k141_16_77 or k141_97_44.
- ATP + UDP <-> ADP + UTP in the cytosol. Nucleoside-diphosphate kinase (ATP:UDP) (EC 2.7.4.6), encoded by k141_16_77 or k141_97_44.
- H2O + UTP -> H+ + Diphosphate + UMP in the cytosol. Nucleoside triphosphate pyrophosphorylase (utp) (EC 3.6.1.8, 3.6.1.9), encoded by k141_46_14 or k141_97_87.
- Reduced thioredoxin + UTP -> DUTP + H2O + Oxidized thioredoxin in the cytosol. Ribonucleoside triphosphate reductase  UTP (EC 1.17.4.2), encoded by k141_12_32 or k141_15_42.
- Flavodoxin (reduced) - obsolete + UTP -> DUTP + Flavodoxin (oxidized) - obsolete + H2O in the cytosol. Ribonucleoside-triphosphate reductase (UTP) (flavodoxin), encoded by (k141_12_32 and k141_41_216) or (k141_12_32 and k141_52_38) or (k141_12_31 and k141_12_32 and k141_41_216) or (k141_12_31 and k141_12_32 and k141_52_38).
- ATP + H+ + Nicotinate D-ribonucleotide <-> Deamino-NAD+ + Diphosphate in the cytosol. Nicotinate-nucleotide adenylyltransferase (EC 2.7.7.1, 2.7.7.18), encoded by k141_12_7.
- H2O + Xanthosine 5'-phosphate -> Phosphate + Xanthosine in the periplasm. 5'-nucleotidase (XMP) (EC 3.1.3.5), encoded by k141_44_7.
- H2O + IMP -> Inosine + Phosphate in the periplasm. 5'-nucleotidase (IMP) (EC 3.1.3.5, 3.1.3.99), encoded by k141_44_7.
- DIMP C10H12N4O7P + H2O -> Deoxyinosine + Phosphate in the periplasm. 5'-nucleotidase (dIMP) (periplasm), encoded by k141_44_7.
- DUMP + H2O -> Deoxyuridine + Phosphate in the periplasm. 5'-nucleotidase (dUMP) (EC 3.1.3.5, 3.1.3.89), encoded by k141_44_7.
- H2O + UMP -> Phosphate + Uridine in the periplasm. 5'-nucleotidase (UMP) (EC 3.1.3.5), encoded by k141_44_7 or k141_47_88.
- DCMP + H2O -> Deoxycytidine + Phosphate in the periplasm. 5'-nucleotidase (dCMP) (EC 3.1.3.5, 3.1.3.89), encoded by k141_44_7.
- CMP + H2O -> Cytidine + Phosphate in the cytosol. 5'-nucleotidase (CMP) (EC 3.1.3.5, 3.1.3.91), encoded by k141_16_154 or k141_41_135.
- Cytidine + H2O + H+ -> Ammonium + Uridine in the cytosol. Cytidine deaminase (EC 3.5.4.5), encoded by k141_65_9.
- ATP + Cytidine -> ADP + CMP + H+ in the cytosol. ATP:cytidine 5'-phosphotransferase (EC 2.7.1.213, 2.7.1.48), encoded by k141_24_339 or k141_57_47.
- Cytidine + GTP -> CMP + GDP + H+ in the cytosol. Cytidine kinase (GTP) (EC 2.7.1.213, 2.7.1.48), encoded by k141_24_339 or k141_57_47.
- DTMP + H2O -> Phosphate + Thymidine in the periplasm. 5'-nucleotidase (dTMP) (EC 3.1.3.35, 3.1.3.5, 3.1.3.89), encoded by k141_44_7.
- DAMP + H2O -> Deoxyadenosine + Phosphate in the periplasm. 5'-nucleotidase (dAMP) (EC 3.1.3.5, 3.1.3.89), encoded by k141_44_7.
- AMP + H2O -> Adenosine + Phosphate in the cytosol. 5'-nucleotidase (AMP) (EC 3.1.3.5), encoded by k141_16_154 or k141_41_135.
- Adenosine + H2O + H+ -> Inosine + Ammonium in the cytosol. Adenosine deaminase (EC 3.5.4.4), encoded by k141_15_37.
- Adenosine + ATP -> ADP + AMP + H+ in the cytosol. Adenosine kinase (EC 2.7.1.20, 2.7.1.74), encoded by k141_19_70 or k141_97_44.
- DGMP + H2O -> Deoxyguanosine + Phosphate in the periplasm. 5'-nucleotidase (dGMP) (EC 3.1.3.5, 3.1.3.89), encoded by k141_44_7.
- GTP + H2O -> GDP + H+ + Phosphate in the cytosol. Nucleoside-triphosphatase (GTP) (EC 3.6.1.15, 3.6.1.5, 3.6.5.1, 3.6.5.2, 3.6.5.3, 3.6.5.4, 3.6.5.5, 3.6.5.6), encoded by k141_15_18 or k141_15_25 or k141_61_1 or k141_89_40 or k141_92_355 or (k141_15_74 and k141_89_28 and k141_89_40 and k141_92_102).
- GTP + H2O -> GMP + H+ + Diphosphate in the cytosol. Nucleoside triphosphate pyrophosphorylase (gtp) (EC 3.6.1.-, 3.6.1.8, 3.6.1.9), encoded by k141_19_51 or k141_97_87.
- ATP + H2O -> AMP + H+ + Diphosphate in the cytosol. Nucleoside triphosphate pyrophosphorylase (atp) (EC 3.6.1.8, 3.6.1.9), encoded by k141_97_87.
- GTP + H2O -> Guanosine + Inorganic triphosphate in the cytosol. Nucleoside triphosphate tripolyhydrolase, encoded by k141_92_419.
- H+ + Phosphoenolpyruvate + UDP -> Pyruvate + UTP in the cytosol. Pyruvate kinase(2) (EC 2.7.1.40), encoded by k141_19_21.
- GDP + H+ + Phosphoenolpyruvate -> GTP + Pyruvate in the cytosol. Pyruvate kinase(3) (EC 2.7.1.40), encoded by k141_19_21.
- ADP + Reduced thioredoxin -> DADP + H2O + Oxidized thioredoxin in the cytosol. Ribonucleoside-diphosphate reductase (ADP) (EC 1.17.4.1), encoded by k141_15_42 or k141_15_95 or k141_66_18 or k141_96_63 or k141_9_12.
- ATP + DAMP <-> ADP + DADP in the cytosol. Deoxyadenylate kinase (EC 2.7.4.11, 2.7.4.13, 2.7.4.3), encoded by k141_97_44.
- ATP + DADP <-> ADP + DATP in the cytosol. Nucleoside-diphosphate kinase (ATP:dADP) (EC 2.7.4.6), encoded by k141_16_77 or k141_97_44.
- DATP + H2O + H+ -> DITP(4-) + Ammonium in the cytosol. DATP amine hydrolysis (spontaneous), spontaneous (no gene).
- DITP(4-) + H2O -> DIDP; 2'-deoxyinosine-5'-diphosphate(3-) + H+ + Phosphate in the cytosol. Nucleoside-triphosphatase (dITP), encoded by k141_92_102.
- DITP(4-) + H2O -> DIMP C10H12N4O7P + H+ + Diphosphate in the cytosol. Nucleoside triphosphate pyrophosphorylase (ditp) (EC 3.6.1.-, 3.6.1.66), encoded by k141_92_102 or k141_97_87.
- DIMP C10H12N4O7P + H2O -> Deoxyinosine + Phosphate in the cytosol. 5'-nucleotidase (dIMP), encoded by k141_16_154.
- DATP + H2O -> DAMP + H+ + Diphosphate in the cytosol. Nucleoside triphosphate pyrophosphorylase (datp) (EC 3.6.1.19, 3.6.1.9), encoded by k141_97_87.
- DAMP + H2O -> Deoxyadenosine + Phosphate in the cytosol. 5'-nucleotidase (dAMP) (EC 3.1.3.5, 3.1.3.89), encoded by k141_16_154 or k141_41_135 or k141_44_7.
- Deoxyadenosine + H2O + H+ -> Deoxyinosine + Ammonium in the cytosol. Deoxyadenosine deaminase (EC 3.5.4.4), encoded by k141_15_37.
- GDP + Reduced thioredoxin -> DGDP + H2O + Oxidized thioredoxin in the cytosol. Ribonucleoside-diphosphate reductase (GDP) (EC 1.17.4.1), encoded by k141_15_42 or k141_15_95 or k141_66_18 or k141_96_63 or k141_9_12.
- ATP + DGMP <-> ADP + DGDP in the cytosol. Deoxyguanylate kinase (dGMP:ATP) (EC 2.7.4.12, 2.7.4.13, 2.7.4.8), encoded by k141_12_8.
- ATP + DGDP <-> ADP + DGTP in the cytosol. Nucleoside-diphosphate kinase (ATP:dGDP) (EC 2.7.4.6), encoded by k141_16_77 or k141_97_44.
- DGTP + H2O -> DGMP + H+ + Diphosphate in the cytosol. Nucleoside triphosphate pyrophosphorylase (dgtp) (EC 3.6.1.-, 3.6.1.19, 3.6.1.9), encoded by k141_19_51 or k141_97_87.
- DGMP + H2O -> Deoxyguanosine + Phosphate in the cytosol. 5'-nucleotidase (dGMP) (EC 3.1.3.5, 3.1.3.89), encoded by k141_16_154 or k141_41_135.
- DGTP + H2O -> Deoxyguanosine + Inorganic triphosphate in the cytosol. Nucleoside triphosphate tripolyhydrolase (EC 3.1.5.1), encoded by k141_92_419.
- Reduced thioredoxin + UDP -> DUDP + H2O + Oxidized thioredoxin in the cytosol. Ribonucleoside-diphosphate reductase (UDP) (EC 1.17.4.1), encoded by k141_15_42 or k141_15_95 or k141_66_18 or k141_96_63 or k141_9_12.
- ATP + Reduced thioredoxin -> DATP + H2O + Oxidized thioredoxin in the cytosol. Ribonucleoside triphosphate reductase  ATP (EC 1.17.4.2), encoded by k141_12_32 or k141_15_42.
- ATP + Flavodoxin (reduced) - obsolete -> DATP + Flavodoxin (oxidized) - obsolete + H2O in the cytosol. Ribonucleoside-triphosphate reductase (ATP) (flavodoxin), encoded by (k141_12_32 and k141_41_216) or (k141_12_32 and k141_52_38) or (k141_12_31 and k141_12_32 and k141_41_216) or (k141_12_31 and k141_12_32 and k141_52_38).
- GTP + Reduced thioredoxin -> DGTP + H2O + Oxidized thioredoxin in the cytosol. Ribonucleoside triphosphate reductase  GTP (EC 1.17.4.2), encoded by k141_12_32 or k141_15_42.
- Flavodoxin (reduced) - obsolete + GTP -> DGTP + Flavodoxin (oxidized) - obsolete + H2O in the cytosol. Ribonucleoside-triphosphate reductase (GTP) (flavodoxin), encoded by (k141_12_32 and k141_41_216) or (k141_12_32 and k141_52_38) or (k141_12_31 and k141_12_32 and k141_41_216) or (k141_12_31 and k141_12_32 and k141_52_38).